AGORA2 Escherichia coli EC4437: Fluorobenzoate degradation
Organism: Escherichia coli EC4437
3 reactions and 1 gene.

reaction | equation | compartment | EC | gene rule | PMID
3-fluorocyclohexadiene-cis,cis-1,2-diol-1-carboxylate:NAD+oxidoreductase (decarboxylating) | 3-Fluorocyclohexadiene-cis,cis-1,2-diol-1-carboxylate + NAD+ → 3-Fluorocatechol + CO2 + NADH | cytosol | - | WP_000347633.1 | -
4-fluorocyclohexadiene-cis,cis-1,2-diol-1-carboxylate:NAD+oxidoreductase (decarboxylating) | 4-Fluorocyclohexadiene-cis,cis-1,2-diol-1-carboxylate + NAD+ ⇌ 4-Fluorocatechol + CO2 + NADH | cytosol | - | WP_000347633.1 | -
5-Fluorocyclohexadiene-cis,cis-1,2-diol-1-carboxylate:NAD+oxidoreductase (decarboxylating) | 5-Fluorocyclohexadiene-cis,cis-1,2-diol-1-carboxylate + NAD+ ⇌ 4-Fluorocatechol + CO2 + NADH | cytosol | - | WP_000347633.1 | -